AGORA2 Acinetobacter pittii D499: Fructose and mannose metabolism
Organism: Acinetobacter pittii D499
11 reactions and 19 genes.

reaction | equation | compartment | EC | gene rule | PMID
D-Fructose 2-phosphate phosphatase | beta-D-Fructose 2-phosphate + Water ⇌ D-Fructose + proton + hydrogenphosphate | cytosol | - | WP_019767923.1 | -
xylose isomerase | D-glucose ⇌ D-Fructose | cytosol | 5.3.1.5 | WP_019768089.1 or KOO_RS0119425 | -
ATP:erythritol 4-phosphotransferase | ATP + Erythritol ⇌ ADP + D-Erythritol 4-phosphate | cytosol | - | KOO_RS0104685 or WP_002115540.1 | -
D-Fructose 1-Phosphate D-Glyceraldehyde-3-Phosphate-Lyase | D-Fructose 1-phosphate ⇌ Dihydroxyacetone phosphate + D-Glyceraldehyde | cytosol | 4.1.2.13 | KOO_RS0111335 | -
Triokinase | ATP + D-Glyceraldehyde → ADP + Glyceraldehyde 3-phosphate + proton | cytosol | 2.7.1.28 | WP_002118832.1 or KOO_RS0105205 | -
Fructose-2, 6-Bisphosphate 2-Phosphatase | beta-D-fructofuranose 2,6-bisphosphate(4-) + Water → D-Fructose 6-phosphate + hydrogenphosphate | cytosol | 3.1.3.46 | KOO_RS0110420 | -
ADP:D-fructose-6-phosphate 1-phosphotransferase | ADP + D-Fructose 6-phosphate ⇌ AMP + D-Fructose 1,6-bisphosphate + proton | cytosol | - | KOO_RS0108920 | -
Mannose-6-Phosphate Isomerase | D-Mannose 6-phosphate ⇌ D-Fructose 6-phosphate | cytosol | 5.3.1.8 | KOO_RS0114565 | -
Fucokinase | ATP + L-fucose → ADP + L-Fucose 1-phosphate + proton | cytosol | 2.7.1.52 | WP_019767688.1 or KOO_RS0108775 | -
Phosphomannomutase | D-Mannose 1-phosphate ⇌ D-Mannose 6-phosphate | cytosol | 5.4.2.8 | KOO_RS0115310 or WP_019768088.1 or WP_005803137.1 or KOO_RS0119420 | -
salicylaldehyde:NAD+ oxidoreductase | Water + Nicotinamide adenine dinucleotide + Salicylaldehyde ⇌ 2 proton + Nicotinamide adenine dinucleotide - reduced + Salicylic acid, o-Hydroxybenzoic acid | cytosol | - | KOO_RS0117655 or WP_016142294.1 | -